Path2Models BMID000000141082: Chloroalkane and chloroalkene degradation
Organism: Melissococcus plutonius (strain ATCC 35311 / CIP 104052 / LMG 20360 / NCIMB 702443)
3 reactions and 3 genes.
The model assigns no subsystems; reactions are grouped by the KEGG pathway of their KEGG reaction, so a group may be only a fragment of its pathway. Arrows are two-way because the pipeline did not curate directions.

- H(+) + NADH(2-) + trans-3-Chloroallyl aldehyde <-> 3-chloroprop-2-en-1-ol + NAD(+) in the intracellular. trans-3-Chloro-2-propene-1-ol:NAD+ oxidoreductase (EC 1.1.1.1), encoded by MPTP_0096 or MPTP_0693.
- H(+) + NADH(2-) + cis-3-Chloroallyl aldehyde <-> cis-3-chloroprop-2-en-1-ol + NAD(+) in the intracellular. cis-3-chloro-2-propene-1-ol:NAD+ oxidoreductase (EC 1.1.1.1), encoded by MPTP_0096 or MPTP_0693.
- H(+) + glycolate + Cl(-) <-> chloroacetate + H2O in the intracellular. Chloroacetic acid halidohydrolase (EC 3.8.1.10, 3.8.1.2, 3.8.1.3, 3.8.1.9), encoded by MPTP_1651.

Genes: MPTP_0096, MPTP_0693, MPTP_1651